Valine, leucine and isoleucine degradation in Staphylothermus hellenicus (strain DSM 12710 / JCM 10830 / BK20S6-10-b1 / P8)
Subsystem of Path2Models BMID000000140958, a genome-scale metabolic model of Staphylothermus hellenicus (strain DSM 12710 / JCM 10830 / BK20S6-10-b1 / P8). It holds 6 reactions and 15 genes.
The model assigns no subsystems; reactions are grouped by the KEGG pathway of their KEGG reaction, so a group may be only a fragment of its pathway. Arrows are two-way because the pipeline did not curate directions.

reaction | equation | compartment | EC | gene rule | PMID
acetyl-CoA:acetoacetyl-CoA C-acetyltransferase (thioester-hydrolysing, carboxymethyl-forming) | H(+) + CoA + (3S)-3-hydroxy-3-methylglutaryl-CoA(5-) <=> acetoacetyl-CoA(4-) + H2O + acetyl-CoA(4-) | intracellular | 2.3.3.10, 4.1.3.5 | SHELL_RS05395 [Shell_1112] | -
Acetyl-CoA:acetyl-CoA C-acetyltransferase | CoA + acetoacetyl-CoA(4-) <=> 2 acetyl-CoA(4-) | intracellular | 2.3.1.16, 2.3.1.9 | SHELL_RS04980 [Shell_1024] | -
Propanoyl-CoA:carbon-dioxide ligase (ADP-forming) | H(+) + (S)-methylmalonyl-CoA(5-) + ADP + phosphate <=> ATP + bicarbonate + propionyl-CoA(4-) | intracellular | 6.4.1.3 | SHELL_RS04970 [Shell_1022] | -
3-methyl-2-oxobutanoate:ferredoxin oxidoreductase (decarboxylating;CoA-2-methylpropanoylating) | H(+) + CO(2) + reduced ferredoxin + isobutyryl-CoA <=> CoA + oxidized ferredoxin + 3-methyl-2-oxobutanoate | intracellular | 1.2.7.7 | MetaCyc_GC4A_1020_MONOMER | -
3-Hydroxy-2-methylpropanoate:NAD+ oxidoreductase | 3-hydroxy-2-isobutyrate + NAD(+) <=> H(+) + NADH(2-) + (S)-methylmalonate semialdehyde | intracellular | 1.1.1.31, 1.1.1.35 | SHELL_RS02850 [Shell_0574] | -
enzyme N6-(dihydrolipoyl)lysine:NAD+ oxidoreductase | H(+) + NADH(2-) + Enzyme N6-(lipoyl)lysine <=> dihydrolipoylprotein + NAD(+) | intracellular | 1.8.1.4 | SHELL_RS04880 [Shell_1005] or SHELL_RS04885 [Shell_1006] or SHELL_RS04850 [Shell_0999] or SHELL_RS04855 [Shell_1000] or SHELL_RS04860 [Shell_1001] or SHELL_RS04865 [Shell_1002] or SHELL_RS07170 [Shell_1461] or SHELL_RS07175 [Shell_1462] or SHELL_RS07180 [Shell_1463] or porB [Shell_1464] | -